Taurine and hypotaurine metabolism in Desulfobacca acetoxidans (strain ATCC 700848 / DSM 11109 / ASRB2)
Subsystem of Path2Models BMID000000140546, a genome-scale metabolic model of Desulfobacca acetoxidans (strain ATCC 700848 / DSM 11109 / ASRB2). It holds 3 reactions and 5 genes.
The model assigns no subsystems; reactions are grouped by the KEGG pathway of their KEGG reaction, so a group may be only a fragment of its pathway. Arrows are two-way because the pipeline did not curate directions.

reaction | equation | compartment | EC | gene rule | PMID
L-glutamate:NAD+ oxidoreductase (deaminating) | H2O + NAD(+) + L-glutamate <-> H(+) + NADH(2-) + NH4(+) + 2-oxoglutarate | intracellular | 1.4.1.2, 1.4.1.3, 1.4.1.4 | Desac_1897 or Desac_2438 or Desac_0151 or Desac_0380 or Desac_2427 | -
ATP:acetate phosphotransferase | acetyl phosphate(2-) + ADP <-> acetate + ATP | intracellular | 2.7.2.1, 2.7.2.15 | - | -
acetyl-CoA:phosphate acetyltransferase | CoA + acetyl phosphate(2-) <-> acetyl-CoA(4-) + phosphate | intracellular | 2.3.1.8 | - | -